Pyrimidine Metabolism (SMP0443838)

Organism: Bradyrhizobium elkanii USDA 76
Category: Metabolite Pathway / Metabolic
Propagated by homology from SMP0000959

Summary
The metabolism of pyrimidines begins with L-glutamine interacting with water molecule and a hydrogen carbonate through an ATP driven carbamoyl phosphate synthetase resulting in a hydrogen ion, an ADP, a phosphate, an L-glutamic acid and a carbamoyl phosphate. The latter compound interacts with an L-aspartic acid through a aspartate transcarbamylase resulting in a phosphate, a hydrogen ion and a N-carbamoyl-L-aspartate. The latter compound interacts with a hydrogen ion through a dihydroorotase resulting in the release of a water molecule and a 4,5-dihydroorotic acid. This compound interacts with an ubiquinone-1 through a dihydroorotate dehydrogenase, type 2 resulting in a release of an ubiquinol-1 and an orotic acid. The orotic acid then interacts with a phosphoribosyl pyrophosphate through a orotate phosphoribosyltransferase resulting in a pyrophosphate and an orotidylic acid. The latter compound then interacts with a hydrogen ion through an orotidine-5 '-phosphate decarboxylase, resulting in an release of carbon dioxide and an Uridine 5' monophosphate. The Uridine 5' monophosphate process to get phosphorylated by an ATP driven UMP kinase resulting in the release of an ADP and an Uridine 5--diphosphate. Uridine 5-diphosphate can be metabolized in multiple ways in order to produce a Deoxyuridine triphosphate. 1.-Uridine 5-diphosphate interacts with a reduced thioredoxin through a ribonucleoside diphosphate reductase 1 resulting in the release of a water molecule and an oxidized thioredoxin and an dUDP. The dUDP is then phosphorylated by an ATP through a nucleoside diphosphate kinase resulting in the release of an ADP and a DeoxyUridine triphosphate. 2.-Uridine 5-diphosphate interacts with a reduced NrdH glutaredoxin-like protein through a Ribonucleoside-diphosphate reductase 1 resulting in a release of a water molecule, an oxidized NrdH glutaredoxin-like protein and a dUDP. The dUDP is then phosphorylated by an ATP through a nucleoside diphosphate kinase resulting in the release of an ADP and a DeoxyUridine triphosphate. 3.-Uridine 5-diphosphate is phosphorylated by an ATP-driven nucleoside diphosphate kinase resulting in an ADP and an Uridinetriphosphate. The latter compound interacts with a reduced flavodoxin through ribonucleoside-triphosphate reductase resulting in the release of an oxidized flavodoxin, a water molecule and a Deoxyuridine triphosphate 4.-Uridine 5-diphosphate is phosphorylated by an ATP-driven nucleoside diphosphate kinase resulting in an ADP and an Uridinetriphosphate The uridine triphosphate interacts with a L-glutamine and a water molecule through an ATP driven CTP synthase resulting in an ADP, a phosphate, a hydrogen ion, an L-glutamic acid and a cytidine triphosphate. The cytidine triphosphate interacts with a reduced flavodoxin through a ribonucleoside-triphosphate reductase resulting in the release of a water molecule, an oxidized flavodoxin and a dCTP. The dCTP interacts with a water molecule and a hydrogen ion through a dCTP deaminase resulting in a release of an ammonium molecule and a Deoxyuridine triphosphate. 5.-Uridine 5-diphosphate is phosphorylated by an ATP-driven nucleoside diphosphate kinase resulting in an ADP and an Uridinetriphosphate The uridine triphosphate interacts with a L-glutamine and a water molecule through an ATP driven CTP synthase resulting in an ADP, a phosphate, a hydrogen ion, an L-glutamic acid and a cytidine triphosphate. The cytidine triphosphate then interacts spontaneously with a water molecule resulting in the release of a phosphate, a hydrogen ion and a CDP. The CDP then interacts with a reduced NrdH glutaredoxin-like protein through a ribonucleoside-diphosphate reductase 2 resulting in the release of a water molecule, an oxidized NrdH glutaredoxin-like protein and a dCDP. The dCDP is then phosphorylated through an ATP driven nucleoside diphosphate kinase resulting in an ADP and a dCTP. The dCTP interacts with a water molecule and a hydrogen ion through a dCTP deaminase resulting in a release of an ammonium molecule and a Deoxyuridine triphosphate. 6.-Uridine 5-diphosphate is phosphorylated by an ATP-driven nucleoside diphosphate kinase resulting in an ADP and an Uridinetriphosphate The uridine triphosphate interacts with a L-glutamine and a water molecule through an ATP driven CTP synthase resulting in an ADP, a phosphate, a hydrogen ion, an L-glutamic acid and a cytidine triphosphate. The cytidine triphosphate then interacts spontaneously with a water molecule resulting in the release of a phosphate, a hydrogen ion and a CDP. The CDP interacts with a reduced thioredoxin through a ribonucleoside diphosphate reductase 1 resulting in a release of a water molecule, an oxidized thioredoxin and a dCDP. The dCDP is then phosphorylated through an ATP driven nucleoside diphosphate kinase resulting in an ADP and a dCTP. The dCTP interacts with a water molecule and a hydrogen ion through a dCTP deaminase resulting in a release of an ammonium molecule and a Deoxyuridine triphosphate. The deoxyuridine triphosphate then interacts with a water molecule through a nucleoside triphosphate pyrophosphohydrolase resulting in a release of a hydrogen ion, a phosphate and a dUMP. The dUMP then interacts with a methenyltetrahydrofolate through a thymidylate synthase resulting in a dihydrofolic acid and a 5-thymidylic acid. Then 5-thymidylic acid is then phosphorylated through a nucleoside diphosphate kinase resulting in the release of an ADP and thymidine 5'-triphosphate.